One subsystem of Model Exported from COBRA Toolbox (hongzhonglu/yeast_GEM_multi_omics_analysis), a genome-scale metabolic model of Saccharomyces cerevisiae S288C: 14 reactions.

reaction | equation | compartment | EC | gene rule | PMID
H2O transport, cytoplasm-mitochondrial membrane | H2O (s_0803) <=> H2O (s_3226) | cytoplasm | - | - | -
carbon dioxide transport, cytoplasm-mitochondrial membrane | carbon dioxide (s_0456) <=> carbon dioxide (s_3129) | cytoplasm | - | - | -
palmitoleoyl-CoA transport, cytoplasm-mitochondrial membrane | palmitoleoyl-CoA(4-) (s_2877) <=> palmitoleoyl-CoA(4-) (s_3320) | cytoplasm | - | - | -
oleoyl-CoA transport, cytoplasm-mitochondrial membrane | oleoyl-CoA (s_1262) <=> oleoyl-CoA (s_3322) | cytoplasm | - | - | -
diglyceride (1-16:0, 2-16:1) transport, mitochondrial membrane-cytoplasm | diglyceride (1-16:0, 2-16:1) (s_3521) <=> diglyceride (1-16:0, 2-16:1) (s_3497) | cytoplasm | - | - | -
diglyceride (1-16:1, 2-16:1) transport, mitochondrial membrane-cytoplasm | diglyceride (1-16:1, 2-16:1) (s_3522) <=> diglyceride (1-16:1, 2-16:1) (s_3500) | cytoplasm | - | - | -
diglyceride (1-18:0, 2-16:1) transport, mitochondrial membrane-cytoplasm | diglyceride (1-18:0, 2-16:1) (s_3523) <=> diglyceride (1-18:0, 2-16:1) (s_3502) | cytoplasm | - | - | -
diglyceride (1-18:1, 2-16:1) transport, mitochondrial membrane-cytoplasm | diglyceride (1-18:1, 2-16:1) (s_3524) <=> diglyceride (1-18:1, 2-16:1) (s_3504) | cytoplasm | - | - | -
diglyceride (1-16:0, 2-18:1) transport, mitochondrial membrane-cytoplasm | diglyceride (1-16:0, 2-18:1) (s_3525) <=> diglyceride (1-16:0, 2-18:1) (s_3506) | cytoplasm | - | - | -
diglyceride (1-16:1, 2-18:1) transport, mitochondrial membrane-cytoplasm | diglyceride (1-16:1, 2-18:1) (s_3526) <=> diglyceride (1-16:1, 2-18:1) (s_3508) | cytoplasm | - | - | -
palmitate transport, mitochondrial membrane-cytoplasm | palmitate (s_3271) <=> palmitate (s_1286) | cytoplasm | - | - | -
stearate transport, mitochondrial membrane-cytoplasm | stearate (s_3277) <=> stearate (s_1449) | cytoplasm | - | - | -
phosphatidylglycerol transport | phosphatidylglycerol backbone (s_3736) => phosphatidylglycerol backbone (s_3737) | cytoplasm | - | - | -
cardiolipin transport | cardiolipin backbone (s_3738) => cardiolipin backbone (s_3739) | cytoplasm | - | - | -

Subsystem: Transport [c, mm]